A KEGG organism pathway
Organism: Massilia sp. YMA4 (Prokaryotes > Bacteria > Betaproteobacteria > Massilia)
Genes are placed on KEGG's reference pathway by orthology. The organism may not use every step.

Reaction sequence 1
(1) L-Arginine => N2-Succinyl-L-arginine. Succinyl-CoA + L-Arginine <=> CoA + N2-Succinyl-L-arginine (R00832, EC 2.3.1.109). Catalysed by arginine N-succinyltransferase: astA (DPH57_18625), DPH57_18630.
(2) N2-Succinyl-L-arginine => N2-Succinyl-L-ornithine. N2-Succinyl-L-arginine + 2 H2O <=> N2-Succinyl-L-ornithine + CO2 + 2 Ammonia (R04189, EC 3.5.3.23). Catalysed by succinylarginine dihydrolase: astB (DPH57_18615).
(3) N2-Succinyl-L-ornithine => N-Succinyl-L-glutamate 5-semialdehyde. N2-Succinyl-L-ornithine + 2-Oxoglutarate <=> N-Succinyl-L-glutamate 5-semialdehyde + L-Glutamate (R04217, EC 2.6.1.81). Catalysed by succinylornithine aminotransferase: DPH57_18635.
(4) N-Succinyl-L-glutamate 5-semialdehyde => N-Succinyl-L-glutamate. N-Succinyl-L-glutamate 5-semialdehyde + NAD+ + H2O <=> N-Succinyl-L-glutamate + NADH + H+ (R05049, EC 1.2.1.71). Catalysed by succinylglutamic semialdehyde dehydrogenase: astD (DPH57_18620).
(5) N-Succinyl-L-glutamate => L-Glutamate. N-Succinyl-L-glutamate + H2O <=> L-Glutamate + Succinate (R00411, EC 3.5.1.96). Catalysed by succinylglutamate desuccinylase: DPH57_18605.

Reaction sequence 2
(1) L-Glutamate => L-Glutamyl 5-phosphate. ATP + L-Glutamate <=> ADP + L-Glutamyl 5-phosphate (R00239, EC 2.7.2.11). Catalysed by glutamate 5-kinase: DPH57_14020.
(2) L-Glutamyl 5-phosphate => L-Glutamate 5-semialdehyde. L-Glutamate 5-semialdehyde + Orthophosphate + NADP+ <=> L-Glutamyl 5-phosphate + NADPH + H+ (R03313, EC 1.2.1.41). Catalysed by glutamate-5-semialdehyde dehydrogenase: DPH57_18125.
(3) L-Glutamate 5-semialdehyde <=> (S)-1-Pyrroline-5-carboxylate. L-Glutamate 5-semialdehyde <=> (S)-1-Pyrroline-5-carboxylate + H2O (R03314). Non-enzymatic.
(4) (S)-1-Pyrroline-5-carboxylate <=> L-Proline. L-Proline + NADP+ <=> (S)-1-Pyrroline-5-carboxylate + NADPH + H+ (R01251, EC 1.5.1.2). Catalysed by pyrroline-5-carboxylate reductase: DPH57_15260.

Reaction sequence 3 (genes listed for only part of it)
(1) Putrescine => N-Acetylputrescine. Reaction R01156. No gene is listed for this step.
(2) N-Acetylputrescine => N4-Acetylaminobutanal. N-Acetylputrescine + H2O + Oxygen <=> N4-Acetylaminobutanal + Ammonia + Hydrogen peroxide (R04025, EC 1.4.3.4). Catalysed by monoamine oxidase: DPH57_23690.
(3) N4-Acetylaminobutanal => 4-Acetamidobutanoate. N4-Acetylaminobutanal + NAD+ + H2O <=> 4-Acetamidobutanoate + NADH + H+ (R05050, EC 1.2.1.3). Catalysed by aldehyde dehydrogenase (NAD+): DPH57_14440, DPH57_24730.
(4) 4-Acetamidobutanoate => 4-Aminobutanoate. Reaction R01987. No gene is listed for this step.

Reaction sequence 4
(1) L-Proline => (S)-1-Pyrroline-5-carboxylate. L-Proline + Quinone <=> (S)-1-Pyrroline-5-carboxylate + Hydroquinone (R01253, EC 1.5.5.2). Catalysed by RHH-type transcriptional regulator, proline utilization regulon repressor / proline dehydrogenase / delta 1-pyrroline-5-carboxylate dehydrogenase: putA (DPH57_20070).
(2) (S)-1-Pyrroline-5-carboxylate <=> L-Glutamate 5-semialdehyde. L-Glutamate 5-semialdehyde <=> (S)-1-Pyrroline-5-carboxylate + H2O (R03314). Non-enzymatic.
(3) L-Glutamate 5-semialdehyde => L-Glutamate. L-Glutamate 5-semialdehyde + NADP+ + H2O <=> L-Glutamate + NADPH + H+ (R13148, EC 1.2.1.88). Catalysed by RHH-type transcriptional regulator, proline utilization regulon repressor / proline dehydrogenase / delta 1-pyrroline-5-carboxylate dehydrogenase: putA.

Reaction sequence 5 (genes listed for only part of it)
(1) L-Arginine => Agmatine. L-Arginine <=> Agmatine + CO2 (R00566, EC 4.1.1.19). Catalysed by arginine decarboxylase: DPH57_07210.
(2) Agmatine => Putrescine. Reaction R01157. No gene is listed for this step.
(3) New starting compound: S-Adenosyl-L-methionine => S-Adenosylmethioninamine. S-Adenosyl-L-methionine + H+ <=> S-Adenosylmethioninamine + CO2 (R00178, EC 4.1.1.50). Catalysed by S-adenosylmethionine decarboxylase: speD (DPH57_19915).
(4) S-Adenosylmethioninamine + Putrescine => Spermidine. S-Adenosylmethioninamine + Putrescine <=> 5'-Methylthioadenosine + Spermidine (R01920, EC 2.5.1.16). Catalysed by spermidine synthase: DPH57_10400, DPH57_19895.

Further reactions
(S)-1-Pyrroline-5-carboxylate <=> L-Proline. L-Proline + NAD+ <=> (S)-1-Pyrroline-5-carboxylate + NADH + H+ (R01248, EC 1.5.1.2). Catalysed by pyrroline-5-carboxylate reductase: DPH57_15260.
4-Guanidinobutanamide => 4-Guanidinobutanoate. 4-Guanidinobutanamide + H2O <=> 4-Guanidinobutanoate + Ammonia (R03180, EC 3.5.1.4). Catalysed by amidase: DPH57_02470.
4-Guanidinobutanal => 4-Guanidinobutanoate. 4-Guanidinobutanal + NAD+ + H2O <=> 4-Guanidinobutanoate + NADH + H+ (R03177, EC 1.2.1.54). Catalysed by 4-guanidinobutyraldehyde dehydrogenase / NAD-dependent aldehyde dehydrogenase: DPH57_17665.
4-Aminobutyraldehyde => 4-Aminobutanoate. 4-Aminobutyraldehyde + NADP+ + H2O <=> 4-Aminobutanoate + NADPH + H+ (R01986, EC 1.2.1.3). Catalysed by aldehyde dehydrogenase (NAD+): DPH57_14440, DPH57_24730.
4-Aminobutyraldehyde => 4-Aminobutanoate. 4-Aminobutyraldehyde + NAD+ + H2O <=> 4-Aminobutanoate + NADH + H+ (R02549, EC 1.2.1.3, 1.2.1.-). Catalysed by aldehyde dehydrogenase (NAD+): DPH57_14440, DPH57_24730; 4-guanidinobutyraldehyde dehydrogenase / NAD-dependent aldehyde dehydrogenase: DPH57_17665.
Putrescine => N-Acetylputrescine. Acetyl-CoA + Putrescine <=> CoA + N-Acetylputrescine (R01154, EC 2.3.1.57). Catalysed by diamine N-acetyltransferase: DPH57_08835.
Putrescine => 4-Aminobutyraldehyde. Putrescine + Pyruvate <=> 4-Aminobutyraldehyde + L-Alanine (R08714, EC 2.6.1.113). Catalysed by putrescine---pyruvate transaminase: DPH57_17685.
Creatinine => N-Methylhydantoin. Creatinine + H2O <=> N-Methylhydantoin + Ammonia (R02922, EC 3.5.4.21). Catalysed by cytosine/creatinine deaminase: DPH57_25565.
L-Glutamate 5-semialdehyde => L-Glutamate. L-Glutamate 5-semialdehyde + NAD+ + H2O <=> L-Glutamate + NADH + H+ (R00245, EC 1.2.1.88). Catalysed by RHH-type transcriptional regulator, proline utilization regulon repressor / proline dehydrogenase / delta 1-pyrroline-5-carboxylate dehydrogenase: putA.
(S)-1-Pyrroline-5-carboxylate => L-Glutamate. (S)-1-Pyrroline-5-carboxylate + NAD+ + 2 H2O <=> L-Glutamate + NADH + H+ (R00707, EC 1.2.1.88). Catalysed by RHH-type transcriptional regulator, proline utilization regulon repressor / proline dehydrogenase / delta 1-pyrroline-5-carboxylate dehydrogenase: putA.
L-Proline => Hydroxyproline. L-Proline + 2-Oxoglutarate + Oxygen <=> Hydroxyproline + Succinate + CO2 (R01252, EC 1.14.11.2). Catalysed by prolyl 4-hydroxylase: DPH57_10480.
L-1-Pyrroline-3-hydroxy-5-carboxylate => Hydroxyproline. Hydroxyproline + NAD+ <=> L-1-Pyrroline-3-hydroxy-5-carboxylate + NADH + H+ (R03291, EC 1.5.1.2). Catalysed by pyrroline-5-carboxylate reductase: DPH57_15260.
L-1-Pyrroline-3-hydroxy-5-carboxylate => Hydroxyproline. Hydroxyproline + NADP+ <=> L-1-Pyrroline-3-hydroxy-5-carboxylate + NADPH + H+ (R03293, EC 1.5.1.2). Catalysed by pyrroline-5-carboxylate reductase: DPH57_15260.
L-4-Hydroxyglutamate semialdehyde => L-erythro-4-Hydroxyglutamate. L-erythro-4-Hydroxyglutamate + NADH + H+ <=> L-4-Hydroxyglutamate semialdehyde + NAD+ + H2O (R05051, EC 1.2.1.88). Catalysed by RHH-type transcriptional regulator, proline utilization regulon repressor / proline dehydrogenase / delta 1-pyrroline-5-carboxylate dehydrogenase: putA.
L-1-Pyrroline-3-hydroxy-5-carboxylate => L-erythro-4-Hydroxyglutamate. L-1-Pyrroline-3-hydroxy-5-carboxylate + NAD+ + 2 H2O <=> L-erythro-4-Hydroxyglutamate + NADH + H+ (R04444, EC 1.2.1.88). Catalysed by RHH-type transcriptional regulator, proline utilization regulon repressor / proline dehydrogenase / delta 1-pyrroline-5-carboxylate dehydrogenase: putA.
L-1-Pyrroline-3-hydroxy-5-carboxylate => L-erythro-4-Hydroxyglutamate. L-1-Pyrroline-3-hydroxy-5-carboxylate + NADP+ + 2 H2O <=> L-erythro-4-Hydroxyglutamate + NADPH + H+ (R04445, EC 1.2.1.88). Catalysed by RHH-type transcriptional regulator, proline utilization regulon repressor / proline dehydrogenase / delta 1-pyrroline-5-carboxylate dehydrogenase: putA.
Peptide => L-Proline. Peptide + H2O <=> L-Proline + Peptide (R00135, EC 3.4.11.5). Catalysed by proline iminopeptidase: pip (DPH57_19425).

Name of this pathway: Arginine and proline metabolism - Massilia sp. YMA4
KEGG pathway masy00330
Class: Metabolism > Amino acid metabolism

Modules complete in this genome
GABA biosynthesis, eukaryotes, putrescine => GABA (M00135)
Proline biosynthesis, glutamate => proline (M00015)
Arginine succinyltransferase pathway, arginine => glutamate (M00879)
Proline degradation, proline => glutamate (M00970)
